AGORA2 Campylobacter jejuni subsp jejuni 2008 831: Folate metabolism
Organism: Campylobacter jejuni subsp jejuni 2008 831
29 reactions and 23 genes.

1. 4-amino-4-deoxychorismate synthase, EC 2.6.1.85
   chorismate + L-glutamine => 4-amino-4-deoxychorismate + L-glutamate  (cytosol)
   Genes: 889255.3.516_22.peg or 889255.3.517_21.peg

2. 4-aminobenzoate synthase, EC 4.1.3.38
   4-amino-4-deoxychorismate => 4-Aminobenzoate + H+ + Pyruvate  (cytosol)
   Genes: 889255.3.516_22.peg

3. dihydropteroate synthase, EC 2.5.1.15
   2-Amino-4-hydroxy-6-hydroxymethyl-7,8-dihydropteridine + 4-Aminobenzoate => Dihydropteroate + H2O  (cytosol)
   Genes: (WP_002858587.1 or CJE161_RS02285) or WP_002852577.1

4. dihydrofolate synthase, EC 6.3.2.12
   ATP + Dihydropteroate + L-glutamate => ADP + 7,8-Dihydrofolate + H+ + phosphate  (cytosol)
   Genes: 889255.3.198_11_19.peg

5. dihydrofolate reductase, EC 1.5.1.3
   7,8-Dihydrofolate + NADP+ <=> Folate + NADPH  (cytosol)
   Genes: CJE161_RS02285

6. Dihydrofolate Reductase, EC 1.5.1.3
   7,8-Dihydrofolate + H+ + NADPH <=> NADP+ + 5,6,7,8-Tetrahydrofolate  (cytosol)
   Genes: 889255.3.1229_16.peg

7. 5-Formyltetrahydrofolate:L-glutamate N-formiminotransferase
   5-formyltetrahydrofolate(2-) + L-glutamate <=> H+ + N-Formyl-L-glutamate + 5,6,7,8-Tetrahydrofolate  (cytosol)
   Genes: WP_002851657.1 or CJE161_RS03840

8. TetrahydrofolateL-glutamate gamma-ligase (ADP-forming), EC 6.3.2.17
   ATP + L-glutamate + 5,6,7,8-Tetrahydrofolate => ADP + H+ + phosphate + Tetrahydrofolyl-[Glu](2)  (cytosol)
   Genes: 889255.3.198_11_19.peg

9. Glutamate formiminotransferase (EC 2.1.2.5) @ Glutamate formyltransferase
   5-Formiminotetrahydrofolate + L-glutamate <=> N-Formimidoyl-L-glutamate + H+ + 5,6,7,8-Tetrahydrofolate  (cytosol)
   Genes: CJE161_RS03840 or WP_002851657.1

10. Glycine Cleavage System, EC 2.1.2.10
   Glycine + NAD+ + 5,6,7,8-Tetrahydrofolate => CO2 + 5,10-Methylenetetrahydrofolate + NADH + Ammonium  (cytosol)
   Genes: CJE161_RS06260 or WP_002851620.1

11. methylenetetrahydrofolate reductase NADPH2, EC 1.5.1.20
   5-Methyltetrahydrofolate + NADP+ <=> 2 H+ + 5,10-Methylenetetrahydrofolate + NADPH  (cytosol)
   Genes: CJE161_RS07625

12. Methylenetetrahydrofolate Dehydrogenase (NADP), EC 1.5.1.5
   5,10-Methylenetetrahydrofolate + NADP+ <=> 5,10-Methenyltetrahydrofolate + NADPH  (cytosol)
   Genes: CJE161_RS05815 and CJE161_RS05815

13. aminomethyltransferase
   5-formyltetrahydrofolate(2-) + H+ <=> H2O + 5,10-Methenyltetrahydrofolate  (cytosol)
   Genes: WP_002851620.1 or CJE161_RS06260

14. Methenyltetrahydrofolate Cyclohydrolase, EC 3.5.4.9
   H2O + 5,10-Methenyltetrahydrofolate <=> 10-Formyltetrahydrofolate + H+  (cytosol)
   Genes: CJE161_RS05815 and CJE161_RS05815

15. Folylpolyglutamate Synthetase (10Fthf), EC 6.3.2.17
   10-Formyltetrahydrofolate + ATP + 4 L-glutamate => 10-formyltetrahydrofolate-[Glu](5) + ADP + 3 H2O + H+ + phosphate  (cytosol)
   Genes: CJE161_RS07400 and CJE161_RS07400

16. formyltetrahydrofolate deformylase, EC 3.5.1.10
   10-Formyltetrahydrofolate + H2O => Formate + H+ + 5,6,7,8-Tetrahydrofolate  (cytosol)
   Genes: CJE161_RS02480 or WP_002859821.1

17. Formate:dihydrofolate ligase (ADP-forming)
   ATP + 7,8-Dihydrofolate + Formate <=> 10-Formyldihydrofolate + ADP + phosphate  (cytosol)
   Genes: WP_002858807.1

18. rxn03005
   N2-Formyl-N1-(5-phospho-D-ribosyl)glycinamide + 2 H+ + 5,6,7,8-Tetrahydrofolate <=> N1-(5-Phospho-D-ribosyl)glycinamide + H2O + 5,10-Methenyltetrahydrofolate  (cytosol)
   Genes: CJE161_RS06260 or WP_002851620.1

19. dihydropteroate synthase, EC 2.5.1.15
   2-Amino-4-hydroxy-6-hydroxymethyl-7,8-dihydropteridine diphosphate + 4-Aminobenzoate => Dihydropteroate + Diphosphate  (cytosol)
   Genes: 889255.3.1229_16.peg

20. Meso-diaminopimelate D-dehydrogenase, EC 1.4.1.16
   meso-2,6-Diaminoheptanedioate + H2O + NADP+ <=> H+ + L-2-Amino-6-oxopimelate + NADPH + Ammonium  (cytosol)
   Genes: 889255.3.363.peg

21. Dihydroneopterin triphosphate pyrophosphatase, EC 3.6.1.-
   7,8-dihydroneopterin 3-triphosphate(4-) + H2O => Dihydroneopterin monophosphate + H+ + Diphosphate  (cytosol)

22. Dihydroneopterin monophosphate dephosphorylase, EC 3.6.1.-
   Dihydroneopterin monophosphate + H2O => Dihydroneopterin + phosphate  (cytosol)

23. dihydroneopterin aldolase, EC 4.1.2.25
   Dihydroneopterin => 2-Amino-4-hydroxy-6-hydroxymethyl-7,8-dihydropteridine + glycolaldehyde  (cytosol)
   Genes: 889255.3.321_7.peg

24. 2-amino-4-hydroxy-6-hydroxymethyldihydropteridine diphosphokinase, EC 2.7.6.3
   2-Amino-4-hydroxy-6-hydroxymethyl-7,8-dihydropteridine + ATP => 2-Amino-4-hydroxy-6-hydroxymethyl-7,8-dihydropteridine diphosphate + AMP + H+  (cytosol)
   Genes: 889255.3.879.peg

25. 5-Formethyltetrahydrofolate Cyclo-Ligase, EC 6.3.3.2
   5-formyltetrahydrofolate(2-) + ATP => ADP + 5,10-Methenyltetrahydrofolate + phosphate  (cytosol)
   Genes: WP_002875342.1 or CJE161_RS07655

26. GTP 7, 8-8, 9-Dihydrolase, EC 3.5.4.16
   GTP + H2O => Formamidopyrimidine nucleoside triphosphate  (cytosol)
   Genes: CJE161_RS06295

27. Formamidopyrimidine Nucleoside Triphosphate 7, 8-8, 9-Dihydrolase, EC 3.5.4.16
   Formamidopyrimidine nucleoside triphosphate + H2O => 2,5-Diaminopyrimidine nucleoside triphosphate + Formate + H+  (cytosol)
   Genes: CJE161_RS06295

28. GTP 7, 8-8, 9-Dihydrolase, EC 3.5.4.16
   2,5-Diaminopyrimidine nucleoside triphosphate => 2,5-Diamino-6-(5-triphosphoryl-3,4-trihydroxy-2-oxopentyl)- amino-4-oxopyrimidine  (cytosol)
   Genes: CJE161_RS06295

29. 2-Amino-4-Hydroxy-6- (Erythro-1, 2, 3-Trihydroxypropyl) Dihydropteridine Triphosphate 7, 8-8, 9-Dihydrolase, EC 3.5.4.16
   7,8-dihydroneopterin 3-triphosphate(4-) + H2O => 2,5-Diamino-6-(5-triphosphoryl-3,4-trihydroxy-2-oxopentyl)- amino-4-oxopyrimidine  (cytosol)
   Genes: CJE161_RS06295